One subsystem of AGORA2 Bacteroides fragilis CL07T12C05, a genome-scale metabolic model of Bacteroides fragilis CL07T12C05, version 2.01: 15 reactions and 18 genes.

1. 3-Hydroxykynurenamine Decarboxy-Lyase, EC 1.1.1.59
   3-hydroxy-L-kynurenine + H+ => 3-Hydroxykynurenamine + CO2  (cytosol)
   Genes: WP_032496705.1

2. anthranilate synthase, EC 4.1.3.27
   chorismate + L-glutamine => anthranilate + L-glutamate + H+ + Pyruvate  (cytosol)
   Genes: 997883.3.2955_1.peg or 997883.3.2956_2.peg

3. anthranilate phosphoribosyltransferase, EC 2.4.2.18
   anthranilate + 5-Phospho-alpha-D-ribose 1-diphosphate => Diphosphate + N-(5-Phospho-D-ribosyl)anthranilate  (cytosol)
   Genes: 997883.3.2957_5.peg

4. phosphoribosylanthranilate isomerase, EC 5.3.1.24
   N-(5-Phospho-D-ribosyl)anthranilate <=> 1-(2-Carboxyphenylamino)-1-deoxy-D-ribulose 5-phosphate  (cytosol)
   Genes: 997883.3.2959_6.peg

5. indole-3-glycerol-phosphate synthase, EC 4.1.1.48
   1-(2-Carboxyphenylamino)-1-deoxy-D-ribulose 5-phosphate + H+ => C-(3-Indolyl)-glycerol 3-phosphate + CO2 + H2O  (cytosol)
   Genes: 997883.3.2958_9.peg

6. tryptophan synthase (indoleglycerol phosphate), EC 4.2.1.20
   C-(3-Indolyl)-glycerol 3-phosphate + L-serine => Glyceraldehyde 3-phosphate + H2O + L-tryptophan  (cytosol)
   Genes: 997883.3.1329_12.peg or 997883.3.2954_11.peg or 997883.3.2960_10.peg

7. (1S,2R)-1-C-(indol-3-yl)glycerol 3-phosphate, EC 4.2.1.20
   C-(3-Indolyl)-glycerol 3-phosphate <=> Glyceraldehyde 3-phosphate + Indole  (cytosol)
   Genes: HMPREF1056_RS08350 and HMPREF1056_RS08320

8. tryptophan synthase (indole), EC 4.2.1.122, 4.2.1.20
   Indole + L-serine => H2O + L-tryptophan  (cytosol)
   Genes: HMPREF1056_RS08320 and HMPREF1056_RS08350

9. TRPAS2i
   H2O + L-tryptophan => Indole + Ammonium + Pyruvate  (cytosol)

10. anthranilate synthase 2, EC 4.1.3.27
   chorismate + Ammonium => anthranilate + H2O + H+ + Pyruvate  (cytosol)
   Genes: HMPREF1056_RS08340 and HMPREF1056_RS08345

11. 5-(2-Formylethyl)-4,6-dihydroxypicolinate: NADP+ Oxidoreductase
   5-(beta-Formylethyl)-4,6-dihydroxypicolinate + H2O + NADP+ <=> 5-(beta-Carboxyethyl)-4,6-dihydroxypicolinate + 2 H+ + NADPH  (cytosol)
   Genes: WP_005784257.1 or HMPREF1056_RS19615

12. 5-(2-Formylethyl)-4,6-dihydroxypicolinate: NAD+ Oxidoreductase
   5-(beta-Formylethyl)-4,6-dihydroxypicolinate + H2O + NAD+ <=> 5-(beta-Carboxyethyl)-4,6-dihydroxypicolinate + 2 H+ + NADH  (cytosol)
   Genes: WP_005784257.1 or HMPREF1056_RS19615

13. 3-Hydroxyanthranilate carboxylyase
   3-hydroxyanthranilate <=> 2-Aminophenol + CO2  (cytosol)
   Genes: WP_032496705.1

14. Catalase, EC 1.11.1.6
   2 3-hydroxyanthranilate + 4 O2 => Cinnavalininate + 2 Hydrogen peroxide + 4 H+ + 2 superoxide  (cytosol)
   Genes: HMPREF1056_RS15900 or WP_005785885.1

15. Picolinic Acid Decarboxylase, EC 4.1.1.45
   cis,cis-2-amino-3-(3-oxoprop-1-enyl)but-2-enedioate + H+ => 2-aminomuconate 6-semialdehyde(1-) + CO2  (cytosol)
   Genes: WP_005791971.1

Subsystem: Tryptophan metabolism